One subsystem of Onthocola_B_stercoravium_corn_gapFilled_adapted (ParkinsonLab/Chicken_microbiome), a genome-scale metabolic model of an organism or community that the file does not name: 26 reactions and 1 gene.

1. Glycerol:NAD+ oxidoreductase, EC 1.1.1.21, 1.1.1.139
   NAD + Glycerol <-> H+ + NADH + D-Glyceraldehyde  (cytosol)
   Genes: k141_211_1908_2672

2. Glycerol:NADP+ oxidoreductase, EC 1.1.1.21, 1.1.1.139
   NADP + Glycerol <-> H+ + NADPH + D-Glyceraldehyde  (cytosol)
   Genes: k141_211_1908_2672

3. Xylitol:NADP+ oxidoreductase, EC 1.1.1.21, 1.1.1.139
   NADP + Xylitol <-> H+ + NADPH + Xylose  (cytosol)
   Genes: k141_211_1908_2672

4. L-Arabitol:NAD+ 1-oxidoreductase, EC 1.1.1.21, 1.1.1.139
   NAD + L-Lyxitol <-> H+ + NADH + L-Arabinose  (cytosol)
   Genes: k141_211_1908_2672

5. L-Arabitol:NADP+ 1-oxidoreductase, EC 1.1.1.21, 1.1.1.139
   NADP + L-Lyxitol <-> H+ + NADPH + L-Arabinose  (cytosol)
   Genes: k141_211_1908_2672

6. D-Glucitol:NADP+ 1-oxidoreductase, EC 1.1.1.21, 1.1.1.139
   NADP + Sorbitol <-> H+ + NADPH + D-Glucose  (cytosol)
   Genes: k141_211_1908_2672

7. Propane-1,2-diol:NAD+ 1-oxidoreductase, EC 1.1.1.21, 1.1.1.139
   NADP + 1,2-Propanediol <-> H+ + NADPH + Lactaldehyde  (cytosol)
   Genes: k141_211_1908_2672

8. Lactaldehyde:NAD+ 1-oxidoreductase, EC 1.1.1.21, 1.1.1.139
   NAD + Lactaldehyde <-> H+ + 2-Oxopropanal + NADH  (cytosol)
   Genes: k141_211_1908_2672

9. (R)-Lactaldehyde:NAD+ oxidoreductase, EC 1.1.1.21, 1.1.1.139
   NAD + D-Lactaldehyde <-> H+ + 2-Oxopropanal + NADH  (cytosol)
   Genes: k141_211_1908_2672

10. Lactaldehyde:NAD+ 1-oxidoreductase, EC 1.1.1.21, 1.1.1.139
   NAD + L-Lactaldehyde <-> H+ + 2-Oxopropanal + NADH  (cytosol)
   Genes: k141_211_1908_2672

11. Alditol:NAD+ 1-oxidoreductase, EC 1.1.1.21, 1.1.1.139
   NAD + Alditol <-> H+ + NADH + Aldose  (cytosol)
   Genes: k141_211_1908_2672

12. Alditol:NADP+ 1-oxidoreductase, EC 1.1.1.21, 1.1.1.139
   NADP + Alditol <-> H+ + NADPH + Aldose  (cytosol)
   Genes: k141_211_1908_2672

13. galactitol:NAD+ 1-oxidoreductase, EC 1.1.1.21, 1.1.1.139
   H+ + NADH + Galactose <-> NAD + Dulcose  (cytosol)
   Genes: k141_211_1908_2672

14. galactitol:NADP+ 1-oxidoreductase, EC 1.1.1.21, 1.1.1.139
   H+ + NADPH + Galactose <-> NADP + Dulcose  (cytosol)
   Genes: k141_211_1908_2672

15. galactitol:NAD+ 1-oxidoreductase, EC 1.1.1.21, 1.1.1.139
   H+ + NADH + beta D-Galactose <-> NAD + Dulcose  (cytosol)
   Genes: k141_211_1908_2672

16. galactitol:NAD+ 1-oxidoreductase, EC 1.1.1.21, 1.1.1.139
   H+ + NADH + alpha-D-Galactose <-> NAD + Dulcose  (cytosol)
   Genes: k141_211_1908_2672

17. galactitol:NADP+ 1-oxidoreductase, EC 1.1.1.21, 1.1.1.139
   H+ + NADPH + beta D-Galactose <-> NADP + Dulcose  (cytosol)
   Genes: k141_211_1908_2672

18. galactitol:NADP+ 1-oxidoreductase, EC 1.1.1.21, 1.1.1.139
   H+ + NADPH + alpha-D-Galactose <-> NADP + Dulcose  (cytosol)
   Genes: k141_211_1908_2672

19. xylitol:NADP+ oxidoreductase, EC 1.1.1.21, 1.1.1.139
   NADP + Xylitol <-> H+ + NADPH + alpha-D-Xylose  (cytosol)
   Genes: k141_211_1908_2672

20. xylitol:NADP+ oxidoreductase, EC 1.1.1.21, 1.1.1.139
   NADP + Xylitol <-> H+ + NADPH + beta-D-Xylose  (cytosol)
   Genes: k141_211_1908_2672

21. L-Arabitol:NAD+ 1-oxidoreductase, EC 1.1.1.21, 1.1.1.139
   NAD + L-Lyxitol <-> H+ + NADH + beta-L-Arabinose  (cytosol)
   Genes: k141_211_1908_2672

22. L-Arabitol:NADP+ 1-oxidoreductase, EC 1.1.1.21, 1.1.1.139
   NADP + L-Lyxitol <-> H+ + NADPH + beta-L-Arabinose  (cytosol)
   Genes: k141_211_1908_2672

23. L-Arabitol:NAD+ 1-oxidoreductase, EC 1.1.1.21, 1.1.1.139
   NAD + L-Lyxitol <-> H+ + NADH + alpha-L-Arabinose  (cytosol)
   Genes: k141_211_1908_2672

24. L-Arabitol:NADP+ 1-oxidoreductase, EC 1.1.1.21, 1.1.1.139
   NADP + L-Lyxitol <-> H+ + NADPH + alpha-L-Arabinose  (cytosol)
   Genes: k141_211_1908_2672

25. Propane-1,2-diol:NAD+ 1-oxidoreductase, EC 1.1.1.21, 1.1.1.139
   NADP + (2S)-propane-1,2-diol <-> H+ + NADPH + L-Lactaldehyde  (cytosol)
   Genes: k141_211_1908_2672

26. Propane-1,2-diol:NAD+ 1-oxidoreductase, EC 1.1.1.21, 1.1.1.139
   NADP + (R)-1,2-Propanediol <-> H+ + NADPH + D-Lactaldehyde  (cytosol)
   Genes: k141_211_1908_2672

Subsystem: methylglyoxal degradation III